SRR9221950.asm1 (Gibbons-Lab/2021_microbiome_course_data), a genome-scale metabolic model of an organism or community that the file does not name: subsystems with one or two reactions
The model file names no subsystems; reactions are grouped by the subsystem or pathway that their identifiers have in BiGG, VMH, KEGG or MetaCyc, so a group may be only a fragment of its pathway.

1 2 Propanediol Catabolism
- (R)-Propane-1,2-diol → H2O + Propanal in the cytosol. R Propane 1 2 diol dehydratase, no gene assigned.

Alternate Carbon
- H+ + L-Lactaldehyde + NADPH ⇌ 1,3-Propanediol + NADP+ in the cytosol. 1,3-propanediol dehydrogenase, encoded by k79_144_81.

Aromatic Acid Breakdown
- 4-Hydroxyphenylacetaldehyde + H2O + NAD+ ⇌ 4-Hydroxyphenylacetate + 2 H+ + NADH in the cytosol. Aldehyde dehydrogenase  4 hydroxyphenylacetaldehyde  NAD (EC 1.2.1.53), encoded by k79_108_64.

Cofactor and Prosthetic Group Biosynthesis, Thiamine Metabolism
- 4-Hydroxy-benzyl alcohol + NAD+ ⇌ 4-Hydroxybenzaldehyde + H+ + NADH in the cytosol. 4 hydroxy benzyl alcohol dehydrogenase, no gene assigned.

Aminosugars metabolism
- N-Acetyl-D-glucosamine 6-phosphate ⇌ N-Acetyl-D-glucosamine 1-phosphate in the cytosol. Phosphoacetylglucosamine mutase (EC 5.4.2.3), encoded by k79_44_43.

Fatty Acid Degradation
- NAD+ + Octanoyl-CoA (n-C8:0CoA) ⇌ H+ + NADH + Trans-Oct-2-enoyl-CoA in the cytosol. Acyl-CoA dehydrogenase (octanoyl-CoA) (EC 1.3.99.3), no gene assigned.
- ATP + CoA + Tetradecanoate (n-C14:0) → AMP + Diphosphate + Tetradecanoyl-CoA (n-C14:0CoA) in the cytosol. Fatty acid  CoA ligase  tetradecanoate, encoded by k79_64_63.

Riboflavin metabolism
- FMN C17H19N4O9P + H2O → Phosphate + Riboflavin C17H20N4O6 in the cytosol. Acid phosphatase (FMN) (EC 3.1.3.102, 3.1.3.2), encoded by k79_116_127 or k79_79_18 or k79_88_40.
- 2 5 Diamino 6 hydroxy 4 5 phosphoribosylamino pyrimidine + H2O + H+ → 5-Amino-6-(5'-phosphoribosylamino)uracil + Ammonium in the cytosol. Diaminohydroxyphosphoribosylaminopyrimidine deaminase, encoded by k79_115_4.

Vitamins & Cofactor Biosynthesis
- Adenosyl cobinamide + H2O ⇌ Adenosyl-cobyric acid + 1-Aminopropan-2-ol in the cytosol. MNXR85327 (EC 3.5.1.90), no gene assigned.

aminophosphonate metabolism
- 2-Aminoethylphosphonate + Pyruvate → Phosphonoacetaldehyde + L-Alanine + H+ in the cytosol. 2 aminoethylphosphonate pyruvate transaminase (EC 2.6.1.37), no gene assigned.

Coenzymes and prosthetic groups
- 5-amino-1-(5-phospho-D-ribosyl)imidazole + H2O → 4-Amino-5-hydroxymethyl-2-methylpyrimidine + Glycolaldehyde + 0.5 O2 + Phosphate in the cytosol. 4 amino 5 hydroxymethyl 2 methylpyrimidine synthetase, encoded by k79_128_15.

IMP Biosynthesis
- 5-amino-1-(5-phospho-D-ribosyl)imidazole + CO2 ⇌ 5-amino-1-(5-phospho-D-ribosyl)imidazole-4-carboxylate + H+ in the cytosol. Phosphoribosylaminoimidazole carboxylase (EC 4.1.1.21), encoded by k79_46_76 or k79_46_77 or (k79_46_76 and k79_46_77).

Stickland Reaction
- (S)-3-Methyl-2-oxopentanoate + L-Glutamate ⇌ 2-Oxoglutarate + L-Isoleucine in the cytosol. Branched-chain-amino-acid transaminase, encoded by k79_7_51.
- 2-Oxoglutarate + D-Alanine ⇌ D-Glutamate + Pyruvate in the cytosol. D-alanine transaminase (EC 2.6.1.21), encoded by k79_103_47.

Glycerolipid metabolism
- D-Glyceraldehyde + H+ + NADPH ⇌ Glycerol + NADP+ in the cytosol. Alcohol dehydrogenase  glycerol  NADP (EC 1.1.1.2, 1.1.1.21, 1.1.1.372, 1.1.1.72), encoded by k79_101_10 or k79_136_78 or k79_5_6 or k79_88_16.
- D-Glyceraldehyde + H2O + NAD+ → (R)-Glycerate + 2 H+ + NADH in the cytosol. D-Glyceraldehyde dehydrogenase (EC 1.2.1.3), encoded by k79_108_64.

Tryptophan metabolism
- H2O + Indole 3 acetaldehyde + NAD+ → 2 H+ + Indole 3 acetate + NADH in the cytosol. Aldehyde dehydrogenase (indole-3-acetaldehyde, NAD) (EC 1.2.1.3), encoded by k79_108_64.
- 2-Oxoglutarate + L-Tryptophan ⇌ L-Glutamate + Indolepyruvate in the cytosol. Tryptophan transaminase (EC 2.6.1.27), encoded by k79_116_124 or k79_16_121 or k79_39_20.

Lysine degradation
- H2O + (S)-Methylmalonate semialdehyde + NAD+ ⇌ 2 H+ + Methylmalonate + NADH in the cytosol. ALDH_1, no gene assigned.

Cofactor and Prosthetic Group Biosynthesis, Pantothenate and CoA Biosynthesis
- ATP + H+ + Pantetheine 4'-phosphate → Dephospho-CoA + Diphosphate in the cytosol. ATP:pantetheine-4'-phosphate adenylyltransferase (EC 2.7.7.3), encoded by k79_108_50.

Pentose and glucuronate interconversions
- L-Arabinose + H+ + NADPH → L Arabinitol + NADP+ in the cytosol. Arabinose reductase (EC 1.1.1.2, 1.1.1.21), encoded by k79_101_10 or k79_5_9.

Urea cycle/amino group metabolism
- L-Arginine + H2O → Ornithine + Urea in the cytosol. Arginase (EC 3.5.3.1), encoded by k79_41_9.

Phenylalanine, tyrosine and tryptophan biosynthesis
- L-Arogenate → CO2 + H2O + L-Phenylalanine in the cytosol. L-Arogenate hydro-lyase (EC 4.2.1.51, 4.2.1.91), encoded by k79_136_90.
- NADP+ + Quinate ⇌ 3-Dehydroquinate + H+ + NADPH in the cytosol. Quinate dehydrogenase  NADP, encoded by k79_29_56.

Cell Envelope Biosynthesis, Cellulose Metabolism
- Cellobiose + H2O → 2 D-Glucose in the periplasm. Beta glucosidase  periplasmic, encoded by k79_143_42.

Alternate Carbon and Nitrogen source, Nucleotide Metabolism
- 3-Ureidoisobutyrate + H2O + 2 H+ → L-3-Amino-isobutanoate + CO2 + Ammonium in the cytosol. Beta ureidopropionase, no gene assigned.

ROS Detoxification
- 2 Hydrogen peroxide → 2 H2O + O2 in the cytosol. Catalase (EC 1.11.1.21, 1.11.1.6), encoded by k79_81_3.
- 2 H+ + 2 Superoxide anion → Hydrogen peroxide + O2 in the cytosol. Superoxide dismutase (EC 1.15.1.1), encoded by k79_144_166.

Other function
- Choline + FAD → Betaine aldehyde + FADH2 in the cytosol. Choline dehydrogenase  FAD dependent (EC 1.1.99.1), encoded by k79_88_16.

Carbon metabolism
- Carbon monoxide + 2 Oxidized ferredoxin + H2O ⇌ CO2 + 2 Reduced ferredoxin + 2 H+ in the cytosol. MNXR26399, no gene assigned.

One carbon pool by folate
- 7,8-Dihydrofolate + H+ + NADH → NAD+ + 5,6,7,8-Tetrahydrofolate in the cytosol. Dihydrofolate reductase (NAD+) (EC 1.5.1.3), encoded by k79_117_107 or k79_117_108.
- N1-(5-Phospho-D-ribosyl)glycinamide + H2O + 5,10-Methenyltetrahydrofolate → N2-Formyl-N1-(5-phospho-D-ribosyl)glycinamide + 2 H+ + 5,6,7,8-Tetrahydrofolate in the cytosol. FGFT_1, encoded by k79_46_82.

Pyrimidine Biosynthesis
- NADH + Orotate + H+ → (S)-Dihydroorotate + NAD+ in the cytosol. Dihydoorotic acid dehydrogenase (EC 1.3.1.14), encoded by k79_54_90.

Methionine Salvage
- 2,3-diketo-5-methylthio-1-phosphopentane + H2O → 1,2-Dihydroxy-5-(methylthio)pent-1-en-3-one + Phosphate in the cytosol. Enolase-phosphatase E1 (EC 3.1.3.77), no gene assigned.

Methane metabolism
- Formate + NAD+ → CO2 + NADH in the cytosol. Formate dehydrogenase (EC 1.2.1.2), encoded by k79_117_61 or k79_12_10 or k79_135_3 or k79_144_86.

Phosphate and sulfur
- Flavin mononucleotide reduced C17H21N4O9P + Hexanesulfonate + O2 → FMN C17H19N4O9P + H2O + H+ + Hexanal + Sulfite in the cytosol. FMN dependent monooxygenase  hexanesulfonate, no gene assigned.
- Flavin mononucleotide reduced C17H21N4O9P + O2 + Taurine → Aminoacetaldehyde C2H5NO + FMN C17H19N4O9P + H2O + H+ + Sulfite in the cytosol. FMN dependent monooxygenase  taurine, no gene assigned.

Cholesterol metabolism
- Farnesyl diphosphate + Isopentenyl diphosphate → Geranylgeranyl diphosphate + Diphosphate in the cytosol. Farnesyltranstransferase (EC 2.5.1.29), encoded by k79_108_14 or k79_128_18 or k79_16_47 or k79_46_51.

Glucan Metabolism
- Beta-1,3/1,4-glucan (Barley, n=4, Glc beta1->3,4 Glc) + 3 H2O → 4 D-Glucose in the cytosol. Glucan hydrolysis by beta-1,4- and beta-1,3 glucosidase, encoded by k79_143_42.
- Beta-1,3/1,4-glucan (Barley, n=6, Glc beta1->3,4 Glc) + 5 H2O → 6 D-Glucose in the cytosol. Glucan hydrolysis by beta-1,4- and beta-1,3 glucosidase, encoded by k79_143_42.

Glyoxylate Metabolism
- ATP + (R)-Glycerate → 3-Phospho-D-glycerate + ADP + H+ in the cytosol. Glycerate kinase (EC 2.7.1.31), encoded by k79_19_11.
- Glyoxylate + H+ + NADH → Glycolate + NAD+ in the cytosol. Glycolate dehydrogenase (NAD) (EC 1.1.1.26, 1.1.1.29, 1.1.1.79), encoded by k79_128_26.

Glutathione metabolism
- 2 Reduced glutathione + Hydrogen peroxide → Oxidized glutathione + 2 H2O in the extracellular space. Glutathione peroxidase (EC 1.11.1.9), encoded by k79_56_31.
- 2 Reduced glutathione + Hydrogen peroxide → Oxidized glutathione + 2 H2O in the cytosol. Glutathione peridoxase (EC 1.11.1.9), encoded by k79_52_24 or k79_56_31 or k79_64_63.

Hydrogen production
- H+ + NADPH ⇌ Hydrogen + NADP+ in the cytosol. Bidirectional [NiFe] Hydrogenase (EC 1.12.1.3, 1.12.1.5), encoded by k79_12_10 and k79_12_11 and k79_12_2.

Lipids
- 3-Hydroxy-2-methylpropanoate + NAD+ → H+ + S Methylmalonate semialdehyde + NADH in the cytosol. 3 hydroxyacyl CoA dehydrogenase, no gene assigned.
- Acetyl-CoA + 17 H+ + 6 Malonyl CoA + 12 NADPH → 6 CO2 + 7 CoA + 5 H2O + 12 NADP+ + Tetradecanoate (n-C14:0) in the cytosol. B-ketoacyl synthetase (n-C14:0) (EC 2.3.1.41), encoded by (k79_143_120 and k79_143_122 and k79_143_123 and k79_143_124) or (k79_143_120 and k79_143_122 and k79_143_123 and k79_143_124 and k79_143_125).

Nitrite metabolism
- 2 H+ + Hydroxylamine + NADH ⇌ H2O + NAD+ + Ammonium in the cytosol. Hydroxylamine reductase (EC 1.7.1.10, 1.7.99.1), encoded by k79_10_31.
- Nitrate + Reduced thioredoxin → H2O + Nitrite + Oxidized thioredoxin in the cytosol. NTRARz, encoded by k79_64_63.

Teichoic acid biosynthesis
- All trans Hexaprenyl diphosphate + Isopentenyl diphosphate → All-trans-Heptaprenyl diphosphate + Diphosphate in the cytosol. Trans-hexaprenyltranstransferase (EC 2.5.1.-), encoded by k79_128_18 or k79_46_51.

Sulfite metabolism
- Mercaptopyruvate + Sulfite → Pyruvate + Thiosulfate in the cytosol. 3-Mercaptopyruvate:Cyanide Sulfurtransferase, no gene assigned.

Citrate cycle (TCA cycle)
- Isocitrate + NAD+ ⇌ 2-Oxoglutarate + CO2 + NADH in the cytosol. Isocitrate dehydrogenase (NAD) (EC 1.1.1.286, 1.1.1.41), encoded by k79_94_12.

Fatty acid elongation
- Acetyl-CoA + 20 H+ + 7 Malonyl CoA + 14 NADPH → 7 CO2 + 8 CoA + 6 H2O + Hexadecanoate (n-C16:0) + 14 NADP+ in the cytosol. B-ketoacyl synthetase (palmitate, n-C16:0) (EC 2.3.1.41, 2.3.1.85), encoded by (k79_143_120 and k79_143_124) or (k79_143_122 and k79_143_123 and k79_143_124) or (k79_143_120 and k79_143_122 and k79_143_123 and k79_143_124 and k79_143_125).

Laminarine Metabolism
- H2O + Laminaribiose → 2 D-Glucose in the cytosol. Laminaribiase, encoded by k79_143_42.

Photosynthesis
- H+ + NADPH + 0.5 O2 → H2O + NADP+ in the cytosol. Mehler reaction (EC 1.6.3.2), encoded by k79_117_59.

Propanoate metabolism
- CoA + (S)-Methylmalonate semialdehyde + NAD+ → CO2 + NADH + Propanoyl-CoA in the cytosol. (S)-Methylmalonate semialdehyde:NAD+ oxidoreductase (CoA-propanoylating) (EC 1.2.1.27), no gene assigned.

Nicotinate and nicotinamide metabolism
- H+ + Nicotinate + 5-Phospho-alpha-D-ribose 1-diphosphate ⇌ Nicotinate D-ribonucleotide + Diphosphate in the cytosol. NAPRTase (rev) (EC 2.4.2.11), encoded by k79_29_9.
- L-Aspartate + NADP+ → 2 H+ + Iminoaspartate + NADPH in the cytosol. L-aspartate oxidase (EC 1.4.1.21), no gene assigned.

Channel-type facilitator
- Nitrite [cytosol] ⇌ Nitrite [extracellular space]. Nitrite transport, extracellular, encoded by k79_129_6 or k79_54_78.
- Zinc [extracellular space] → Zinc [cytosol]. Cation Diffusion Facilitator (Cdf) Tcdb:2.A.4.2.3, encoded by k79_108_65 or k79_116_5 or k79_143_44 or k79_144_80.

beta-Alanine metabolism
- L-Carnosine + H2O → Beta-Alanine + L-Histidine in the cytosol. Nalpha-(beta-alanyl)-L-histidine hydrolase IR, encoded by k79_29_12.

Respiratory chain
- 3 H+ [cytosol] + Menaquinone 6 [cytosol] + NADPH [cytosol] → 2 H+ [extracellular space] + Menaquinol 6 [cytosol] + NADP+ [cytosol]. NDH 1, encoded by k79_12_11.

Other
- H+ + Ammonia ⇌ Ammonium in the cytosol. Ammomnium proton dissociation, spontaneous (no gene).

Biomass and maintenance functions
- ATP + H2O → ADP + H+ + Phosphate in the cytosol. Nucleoside-triphosphatase (ATP) (EC 3.6.1.15, 3.6.1.3, 3.6.1.5, 3.6.1.8, 3.6.3.1, 3.6.3.10, 3.6.3.11, 3.6.3.12, 3.6.3.14, 3.6.3.15, 3.6.3.16, 3.6.3.17, 3.6.3.18, 3.6.3.19, 3.6.3.2, 3.6.3.20, 3.6.3.21, 3.6.3.22, 3.6.3.23, 3.6.3.24, 3.6.3.25, 3.6.3.26, 3.6.3.27, 3.6.3.28, 3.6.3.29, 3.6.3.3, 3.6.3.30, 3.6.3.31, 3.6.3.32, 3.6.3.33, 3.6.3.34, 3.6.3.35, 3.6.3.36, 3.6.3.37, 3.6.3.38, 3.6.3.39, 3.6.3.4, 3.6.3.40, 3.6.3.41, 3.6.3.42, 3.6.3.43, 3.6.3.44, 3.6.3.46, 3.6.3.47, 3.6.3.48, 3.6.3.49, 3.6.3.5, 3.6.3.50, 3.6.3.51, 3.6.3.52, 3.6.3.53, 3.6.3.54, 3.6.3.6, 3.6.3.7, 3.6.3.8, 3.6.3.9, 3.6.4.1, 3.6.4.10, 3.6.4.11, 3.6.4.12, 3.6.4.13, 3.6.4.2, 3.6.4.3, 3.6.4.4, 3.6.4.5, 3.6.4.6, 3.6.4.7, 3.6.4.8, 3.6.4.9), encoded by k79_117_50 or k79_118_6.
- ATP + H2O → ADP + H+ + Phosphate in the cytosol. ATP maintenance requirement (EC 3.6.1.15, 3.6.1.3, 3.6.1.5), no gene assigned.

Ubiquinone and other terpenoid-quinone biosynthesis
- All-trans-Heptaprenyl diphosphate + Isopentenyl diphosphate → All-trans-Octaprenyl diphosphate + Diphosphate in the cytosol. R05611, encoded by k79_128_18 or k79_46_51.

ORN transport
- ATP [cytosol] + H2O [cytosol] + Ornithine [extracellular space] → ADP [cytosol] + H+ [cytosol] + Ornithine [cytosol] + Phosphate [cytosol]. Ornithine transport via ABC system (EC 3.6.3.21), encoded by k79_134_17.

Vitamin B6 metabolism
- 2-Oxoglutarate + Pyridoxamine 5'-phosphate → D-Glutamate + Pyridoxal 5'-phosphate in the cytosol. P52O, no gene assigned.
- H+ + NADPH + Pyridoxal → NADP+ + Pyridoxine in the cytosol. Pyridoxine:NADP+ 4-oxidoreductase (EC 1.1.1.65), encoded by k79_5_6.

Porphyrin and chlorophyll metabolism
- Dihydrosirohydrochlorin + NADP+ → H+ + NADPH + Sirohydrochlorin in the cytosol. PC2DHG, encoded by k79_56_5.

Phenylalanine metabolism
- H+ + L-Phenylalanine → CO2 + Phenethylamine in the cytosol. L-Phenylalanine carboxy-lyase (EC 4.1.1.28, 4.1.1.53), encoded by k79_41_12.
- H2O + O2 + Phenethylamine → Hydrogen peroxide + Ammonium + Phenylacetaldehyde in the cytosol. Phenethylamine oxidase (EC 1.4.3.21, 1.4.3.22, 1.4.3.4, 1.4.3.6), no gene assigned.

Aromatic Compounds Degradation, Phenylacetyl CoA Catabolom
- Phenylethyl alcohol + Pyrroloquinoline-quinone + H+ → Phenylacetaldehyde + Reduced pyrroloquinoline-quinone in the periplasm. PhenylethylalcoholPQQ oxidoreductase, no gene assigned.

Aromatic Compounds Degradation, Homogentisate pathway
- O2 + L-Phenylalanine + Tetrahydromonapterin → Dihydromonapterin + H2O + L-Tyrosine in the cytosol. L Phenylalanine tetrahydrobiopterinoxygen oxidoreductase  Tetrahydromonapterin, no gene assigned.

Phosphonate and phosphate metabolism
- Phosphonoacetaldehyde + H2O + H+ + NAD+ → NADH + Phosphonoacetate in the cytosol. PHHL2, encoded by k79_108_64.
- H2O + Phosphonoacetate ⇌ Acetate + 3 H+ + Phosphate in the cytosol. PHHL, encoded by k79_9_42.

Inorganic polyphosphates metabolism
- 47 GDP + Polyphosphate 50 → 47 GTP + Inorganic triphosphate in the cytosol. Polyphosphate utilization  GDP dependent, encoded by k79_88_54.
- 47 ATP + Inorganic triphosphate ⇌ 47 ADP + Polyphosphate 50 in the cytosol. Polyphosphate kinase  PolyP synthesis, encoded by k79_88_54.

CoA Biosynthesis
- D-4'-Phosphopantothenate + ATP + L-Cysteine → N-((R)-4-Phosphopantothenoyl)-L-cysteine + AMP + H+ + Diphosphate in the cytosol. 4'-Phosphopantothenate:L-cysteine ligase (EC 6.3.2.5), encoded by k79_39_10.

Translation
- Alpha-D-Ribose 5-phosphate + Uracil → H2O + Pseudouridine 5 phosphate in the cytosol. Pseudouridylate synthase, encoded by k79_118_16 or k79_144_119.

Raffinose Metabolism
- H2O + Raffinose → D-Fructose + Melibiose in the cytosol. Raffinose hydrolyzing enzyme (EC 3.2.1.26), encoded by k79_103_48 or k79_142_24 or k79_57_4.

Alternate Carbon source
- H2O + Raffinose → D-Fructose + Melibiose in the periplasm. Raffinose hydrolase (EC 3.2.1.26), encoded by k79_57_4.

Glycogen and sucrose metabolism
- H2O + Sucrose 6-phosphate → Phosphate + Sucrose in the cytosol. Sucrose-phosphate phosphatase (EC 3.1.3.24), encoded by k79_46_50.

FUM transport
- Fumarate [extracellular space] + Succinate [cytosol] ⇌ Fumarate [cytosol] + Succinate [extracellular space]. Succinate:fumarate antiporter, no gene assigned.

Thiamin Biosynthesis
- L-Cysteine + 1-deoxy-D-xylulose + L-Tyrosine → 4-Hydroxy-benzyl alcohol + 4-Methyl-5-(2-hydroxyethyl)-thiazole + CO2 + H2O + 2 H+ + Ammonium + Pyruvate in the cytosol. THZSN, encoded by k79_117_120.

Aminosugar metabolism
- H2O + UDP-N-acetyl-D-glucosamine ⇌ N-Acetyl-D-mannosamine + H+ + UDP in the cytosol. UDP-N-acetyl-D-glucosamine 2-epimerase (Hydrolysis) (EC 3.2.1.183, 5.1.3.14, 5.1.3.7), encoded by k79_128_73 or k79_52_5.
- UDP-N-acetyl-D-glucosamine ⇌ UDP-N-acetyl-D-galactosamine in the cytosol. UDP-N-acetylglucosamine 4-epimerase (EC 5.1.3.2, 5.1.3.7), encoded by k79_102_12 or k79_52_5 or k79_7_45.

Amino sugar and nucleotide sugar metabolism
- H+ + NADH + UDP-N-acetyl-3-O-(1-carboxyvinyl)-D-glucosamine → NAD+ + UDP-N-acetylmuramate in the cytosol. UAGHD, encoded by k79_10_4.

Peptidoglycan Metabolism
- Undecaprenyl-diphospho-N-acetylmuramoyl-L-alanyl-gamma-D-glutamyl-L-lysyl-D-alanyl-D-alanine + UDP-N-acetyl-D-glucosamine → H+ + Undecaprenyl-diphospho-N-acetylmuramoyl-(N-acetylglucosamine)-L-alanyl-gamma-D-glutamyl-L-lysyl-D-alanyl-D-alanine + UDP in the cytosol. UDP-N-acetylglucosamine-N-acetylmuramyl-(pentapeptide)pyrophosphoryl-undecaprenol N-acetylglucosamine transferase (EC 2.4.1.227), encoded by k79_10_5.